Glycine, serine and threonine metabolism in an organism or community that the file does not name
Subsystem of BOM_ss5_draft (dr-richard-barker/Myco_tissue_RNAseq), a genome-scale metabolic model of an organism or community that the file does not name. It holds 14 reactions and 13 genes.
The model file names no subsystems; reactions are grouped by the subsystem or pathway that their identifiers have in BiGG, VMH, KEGG or MetaCyc, so a group may be only a fragment of its pathway.

reaction | equation | compartment | EC | gene rule | PMID
L-serine ammonia-lyase | L-Serine -> NH3 + Pyruvate | cytosol | 4.2.1.13, 4.3.1.17, 4.3.1.19 | KAN1677965.1 or KAN1679056.1 | -
Sarcosine:oxygen oxidoreductase (demethylating) | Sarcosine + H2O + O2 -> H2O2 + Glycine + Formaldehyde | cytosol | 1.5.3.1 | KAN1678649.1 | -
glycine:oxygen oxidoreductase (deaminating) | Glycine + H2O + O2 -> Glyoxalate + NH3 + H2O2 | cytosol | 1.4.3.19, 1.4.3.2, 1.4.3.3 | KAN1678649.1 | -
Succinyl-CoA:glycine C-succinyl-transferase(decarboxylating) | Succinyl-CoA + Glycine + H+ <-> 5-Aminolevulinate + CoA + CO2 | cytosol | 2.3.1.37 | KAN1687459.1 | -
L-Allothreonine acetaldehyde-lyase | L-Allothreonine <-> Glycine + Acetaldehyde | cytosol | 4.1.2.48, 4.1.2.49, 4.1.2.5 | KAN1674725.1 | -
glycine:lipoylprotein oxidoreductase (decarboxylating and acceptor-aminomethylating) | Lipoylprotein + Glycine + H+ -> S-Aminomethyldihydrolipoylprotein + CO2 | cytosol | 1.4.4.2 | KAN1675238.1 | -
S-aminomethyldihydrolipoylprotein:(6S)-tetrahydrofolate aminomethyltransferase (ammonia-forming) | Tetrahydrofolate + S-Aminomethyldihydrolipoylprotein -> Dihydrolipolprotein + NH3 + 5-10-Methylenetetrahydrofolate | cytosol | 2.1.2.10 | KAN1685519.1 | -
L-threonine ammonia-lyase (2-oxobutanoate-forming) | L-Threonine -> NH3 + 2-Oxobutyrate | cytosol | 4.3.1.19 | KAN1677965.1 | -
L-cystathionine cysteine-lyase (deaminating; 2-oxobutanoate-forming) | Cystathionine + H2O -> NH3 + L-Cysteine + 2-Oxobutyrate | cytosol | 4.4.1.1 | KAN1693019.1 | -
3-Phospho-D-glycerate:NAD+ 2-oxidoreductase | 3-Phosphoglycerate + NAD <-> 3-Phosphonooxypyruvate + NADH + H+ | cytosol | 1.1.1.95 | KAN1675022.1 | -
L-serine hydro-lyase [adding 1-C-(indol-3-yl)glycerol 3-phosphate; L-tryptophan and glyceraldehyde-3-phosphate-forming] | L-Serine + Indoleglycerol phosphate <-> H2O + L-Tryptophan + Glyceraldehyde3-phosphate | cytosol | 4.2.1.20 | KAN1671474.1 | -
CDP-diacylglycerol:L-serine 3-phosphatidyltransferase | L-Serine + CDP-diacylglycerol -> ps_BS + CMP + H+ | cytosol | 2.7.8.8 | KAN1671661.1 | -
choline dehydrogenase | NAD + Choline <-> Betaine aldehyde + NADH + H+ | cytosol | 1.1.1.1 | KAN1670757.1 or KAN1682943.1 | -
rxn12191 | NADP + Choline <-> NADPH + H+ + Betaine aldehyde | cytosol | 1.1.1.-, 1.1.1.1 | KAN1670757.1 or KAN1682943.1 | -

Genes: KAN1677965.1, KAN1679056.1, KAN1678649.1, KAN1687459.1, KAN1693019.1, KAN1675022.1, KAN1671474.1, KAN1674725.1, KAN1671661.1, KAN1675238.1, KAN1685519.1, KAN1670757.1, KAN1682943.1